SRR9205843.asm1 (Gibbons-Lab/2021_microbiome_course_data): genome-scale metabolic model of an organism or community that the file does not name
File SRR9205843.asm1.xml.gz in the GitHub repository Gibbons-Lab/2021_microbiome_course_data.
Description: This model was built with CarveMe version 1.5.1

The model has 2646 reactions, 1608 metabolites and 775 genes. Metabolites by compartment: cytosol 1061, periplasm 275, extracellular space 272.
The model file names no subsystems; reactions are grouped by the subsystem or pathway that their identifiers have in BiGG, VMH, KEGG or MetaCyc, so a group may be only a fragment of its pathway.

Subsystems (reactions, genes):
- Exchange and demand reactions: 268, 0
- Transport, Inner Membrane: 223, 84
- Transport: 157, 90
- Alternate Carbon Metabolism: 132, 124
- Cofactor and Prosthetic Group Biosynthesis: 128, 107
- Nucleotide Salvage Pathway: 118, 58
- Glycerophospholipid metabolism: 107, 18
- PHAs Metabolism: 95, 3
- Transport, Outer Membrane Porin: 85, 5
- Inorganic Ion Transport and Metabolism: 55, 53
- Amino Acid Metabolism: 54, 24
- Nucleotide Metabolism: 47, 20
- Transport, Outer Membrane: 45, 7
- Reactions with no subsystem: 45, 35
- Cell Envelope Biosynthesis: 44, 34
- Transport, extracellular: 40, 30
- Fatty Acid Metabolism: 37, 13
- Murein Recycling: 35, 17
- Arginine and proline metabolism: 29, 20
- Glycolysis / Gluconeogenesis: 29, 47
- Membrane Lipid Metabolism: 28, 14
- Purine and Pyrimidine Biosynthesis: 28, 31
- Methionine Metabolism: 27, 21
- Oxidative Phosphorylation: 26, 38
- Valine, leucine, and isoleucine metabolism: 22, 23
- Cofactor and Prosthetic Group Metabolism: 21, 25
- Tyrosine, Tryptophan, and Phenylalanine Metabolism: 21, 28
- Pyrimidine metabolism: 21, 8
- Pyruvate metabolism: 19, 25
- Amino acids and related molecules: 18, 14
- Folate Metabolism: 18, 19
- Histidine metabolism: 18, 18
- Cysteine Metabolism: 17, 29
- Butanoate metabolism: 17, 18
- Murein Biosynthesis: 16, 9
- Citric Acid Cycle: 16, 20
- Transport, solvent extrusion: 16, 6
- Threonine and Lysine Metabolism: 15, 22
- Pentose phosphate pathway: 15, 18
- Nitrogen metabolism: 14, 11
- Glycine and Serine Metabolism: 14, 19
- Lipid Metabolism: 11, 8
- Purine metabolism: 11, 7
- Carbohydrates and related molecules: 11, 9
- ATP-driven transport: 11, 7
- Xenobiotic tolerance: 11, 5
- Alanine and Aspartate Metabolism: 9, 13
- Starch and sucrose metabolism: 9, 8
- Central Metabolism: 8, 10
- Fructose and mannose metabolism: 8, 11
- Carbohydrate Metabolism: 8, 5
- Energy Production and Conversion: 8, 7
- Alternate Carbon and Nitrogen source, Amines and Polyamines Metabolism: 8, 2
- Iron uptake and metabolism: 8, 3
- Polyprenyl Metabolism: 8, 3
- Valine, leucine and isoleucine degradation: 8, 9
- Glutamate metabolism: 8, 16
- Metabolite Repair: 8, 2
- Transport, ABC system: 7, 6
- Alternate Carbon, Levulinate Metabolism: 7, 2
- Nucleotides: 7, 7
- Redox Metabolism: 7, 9
- Glycine, serine and threonine metabolism: 7, 9
- Fatty acid activation: 7, 6
- Secondary transporters: 6, 7
- Fatty Acid Degradation: 6, 8
- Lipids: 6, 8
- Selenoamino acid metabolism: 6, 6
- Transport of unknown mechanism: 6, 1
- Methylglyoxal Metabolism: 6, 11
- Aromatic Compound degradation: 6, 3
- Folate biosynthesis: 6, 4
- Aromatic Compounds Degradation, B Ketoadipate pathway: 5, 0
- Lysine biosynthesis: 5, 5
- Lysine metabolism: 5, 3
- Propanoate metabolism: 5, 4
- TCA cycle: 5, 10
- Sulfur metabolism: 5, 3
- 4 hydroxyphenylacetate catabolism: 5, 1
- Galactose metabolism: 5, 4
- Glyoxylate Metabolism: 5, 3
- Xylan Metabolism: 5, 4
- Vitamins and Cofactor Biosynthesis: 5, 3
- Anaplerotic Reactions: 5, 5
- NAD Metabolism: 5, 3
- Nucleotides and nucleic acids: 4, 3
- Stickland Reaction: 4, 3
- Alginate biosynthesis: 4, 2
- Heavy Metal Tolerance: 4, 3
- Membrane bioenergetics: 4, 4
- Sterol Biosynthesis: 4, 1
- Fatty acid synthesis: 4, 8
- Amino acid metabolism: Valine, Leucine and Isoleucine biosynthesis: 3, 3
- Riboflavin metabolism: 3, 4
- Thiamine metabolism: 3, 2
- Other Amino Acid Metabolism: 3, 2
- Nicotinate and nicotinamide metabolism: 3, 3
- Glyoxylate and dicarboxylate metabolism: 3, 5
- One carbon pool by folate: 3, 4
- Pyrimidine catabolism: 3, 3
- Oxidoreduction of electron transfer metabolites: 3, 4
- Terpenoid backbone biosynthesis: 3, 3
- Mannan Metabolism: 3, 1
- Inositol phosphate metabolism: 3, 3
- Pantothenate and CoA biosynthesis: 2, 2
- Ubiquinone and other terpenoid-quinone biosynthesis: 2, 2
- Benzoate degradation: 2, 1
- Pentose and glucuronate interconversions: 2, 2
- aminophosphonate metabolism: 2, 3
- Phosphonate and phosphinate metabolism: 2, 2
- Coenzymes and prosthetic groups: 2, 2
- Purine metabolism (De novo): 2, 2
- Phenylalanine, tyrosine and tryptophan biosynthesis: 2, 3
- beta-Alanine metabolism: 2, 2
- ROS Detoxification: 2, 2
- Photosynthesis: 2, 2
- Glucan Metabolism: 2, 2
- Glutathione metabolism: 2, 2
- Nitrite metabolism: 2, 2
- Tyrosine metabolism: 2, 1
- Channel-type facilitator: 2, 4
- Cell Wall/Membrane/Envelope Metabolism: 2, 2
- Biomass and maintenance functions: 2, 2
- Gluconeogenesis: 2, 1
- Vitamin B6 metabolism: 2, 1
- Inorganic polyphosphates metabolism: 2, 1
- Aminosugar metabolism: 2, 5
- 1 2 Propanediol Catabolism: 1, 0
- Alternate Carbon: 1, 1
- Alternate Carbon, Butanediol Metabolism: 1, 2
- Amino acid metabolism: Cysteine and Methionine metabolism: 1, 1
- IMP Biosynthesis: 1, 2
- Glycerolipid metabolism: 1, 3
- Urea cycle/amino group metabolism: 1, 1
- Alanine, aspartate and glutamate metabolism: 1, 1
- Cell Envelope Biosynthesis, Cellulose Metabolism: 1, 1
- Alternate Carbon and Nitrogen source, Nucleotide Metabolism: 1, 0
- Other function: 1, 1
- Alternate Carbon and Nitrogen source, D Amino acids Metabolism: 1, 0
- Pyrimidine Biosynthesis: 1, 1
- Alternate Carbon, Ascorbate and Aldarate Metabolism: 1, 1
- Methionine Salvage: 1, 0
- Energy Metabolism: 1, 2
- Methane metabolism: 1, 2
- Phosphate and sulfur: 1, 0
- Cholesterol metabolism: 1, 3
- Lysine degradation: 1, 0
- Vitamin B12 and protoheme metabolism: 1, 1
- Putative Transporters: 1, 0
- Photorespiration/Glyoxylate Degredation: 1, 1
- Calvin cycle/Pentose phosphate pathway: 1, 1
- Hydrogen production: 1, 2
- Teichoic acid biosynthesis: 1, 1
- Sulfite metabolism: 1, 0
- Citrate cycle (TCA cycle): 1, 1
- Fatty acid elongation: 1, 5
- L-alpha-aminoadipic acid (L-AAA) biosynthesis: 1, 0
- Laminarine Metabolism: 1, 2
- Membrane Metabolism: 1, 1
- Cofactor and Prosthetic Group Biosynthesis, Terpenoid backbone biosynthesis: 1, 1
- Cofactor biosynthesis: Folate biosynthesis: 1, 2
- Respiratory chain: 1, 6
- Other: 1, 0
- Aromatic Acid Breakdown: 1, 1
- Phenylalanine metabolism: 1, 0
- Aromatic Compounds Degradation, Phenylacetyl CoA Catabolom: 1, 0
- CoA Biosynthesis: 1, 1
- Translation: 1, 2
- Pyridoxine Metabolism: 1, 1
- Raffinose Metabolism: 1, 1
- Glycogen and sucrose metabolism: 1, 1
- FUM transport: 1, 1
- Thiamin Biosynthesis: 1, 1
- Tryptophan metabolism: 1, 4
- Amino sugar and nucleotide sugar metabolism: 1, 1

Biomass reaction Biomass reaction: 0.000223 10-Formyltetrahydrofolate + 0.513689 L-Alanine + 0.000223 S-Adenosyl-L-methionine + 0.295792 L-Arginine + 0.241055 L-Asparagine + 0.241055 L-Aspartate + 54.1248 ATP + 0.005205 Calcium + 0.005205 Chloride + 0.000576 Coenzyme A + 0.0001 Co2+ + 0.133508 CTP + 0.000709 Copper + 0.09158 L-Cysteine + 0.026166 DATP + 0.027017 DCTP + 0.027017 DGTP + 0.026166 DTTP + 0.000223 Flavin adenine dinucleotide oxidized + 0.006715 Fe2+ + 0.007808 Iron (Fe3+) + 0.26316 L-Glutamine + 0.26316 L-Glutamate + 0.612638 Glycine + 0.215096 GTP + 48.6015 H2O + 0.094738 L-Histidine + 0.290529 L-Isoleucine + 0.195193 Potassium + 0.450531 L-Leucine + 0.343161 L-Lysine + 0.153686 L-Methionine + 0.008675 Magnesium + 0.000223 5,10-Methylenetetrahydrofolate + 0.000691 Manganese + 0.0001 Menaquinol 8 + 0.001831 Nicotinamide adenine dinucleotide + 0.000447 Nicotinamide adenine dinucleotide phosphate + 0.185265 L-Phenylalanine + 0.221055 L-Proline + 0.000223 Pyridoxal 5'-phosphate + 0.000223 Riboflavin C17H20N4O6 + 0.215792 L-Serine + 0.004338 Sulfate + 0.000223 5,6,7,8-Tetrahydrofolate + 0.000223 Thiamine diphosphate + 0.253687 L-Threonine + 0.056843 L-Tryptophan + 0.137896 L-Tyrosine + 0.1 Undecaprenyl-diphospho-N-acetylmuramoyl-(N-acetylglucosamine)-L-ala-D-glu-meso-2,6-diaminopimeloyl-D-ala-D-ala + 0.144104 UTP + 0.423162 L-Valine + 0.000341 Zinc => 53.95 ADP + 53.95 H+ + 53.9457 Phosphate + 0.773903 Diphosphate